One subsystem of Lactobacillus plantarum strain FBR4 (Tjmoutinho/Lactobacillus), a genome-scale metabolic model of Lactiplantibacillus plantarum: 3 reactions and 2 genes.
The model file names no subsystems; reactions are grouped by the subsystem or pathway that their identifiers have in BiGG, VMH, KEGG or MetaCyc, so a group may be only a fragment of its pathway.

reaction | equation | compartment | EC | gene rule | PMID
GTP 7,8-8,9-dihydrolase | H2O + GTP -> Formate + H+ + 7,8-Dihydroneopterin 3'-triphosphate | cytosol | 3.5.4.16 | 1590_._197_._peg_._2592 or 1590_._197_._peg_._1145 | -
1,4-dihydroxy-2-naphthoate octaprenyltransferase | 1-4-Dihydroxy-2-naphthoate + Farnesylfarnesylgeraniol -> CO2 + PPi + 2-Demethylmenaquinol 8 | cytosol | 2.5.1.74 | - | -
S-adenosylmethione:2-demthylmenaquinole methyltransferase (menaquinone 8) | S-Adenosyl-L-methionine + 2-Demethylmenaquinol 8 -> S-Adenosyl-homocysteine + H+ + Menaquinol 8 | cytosol | 2.1.1.163 | - | -

Subsystem: superpathway of chorismate metabolism